Two-component system - Cyanobacterium sp. IPPAS B-1200
KEGG pathway cyr02020
Organism: Cyanobacterium sp. IPPAS B-1200 (Prokaryotes > Bacteria > Cyanobacteriota > Cyanobacterium)
Genes are placed on KEGG's reference pathway by orthology. The organism may not use every step.
Only part of this genome's gene assignments is listed here.
Class: Environmental Information Processing > Signal transduction

Interactions and regulation (reference wiring, genes placed by orthology):
  Key: -> activation, -| inhibition, => induced expression, =| repressed expression, --- binding, -+- dissociation, ..> indirect effect, -/- lost interaction, ... state change.
  Orthophosphate is linked to A5482_010865 [phoR] (relation type not given)

Genes:
  cydB (A5482_006295): cytochrome bd ubiquinol oxidase subunit II [K00426; EC 7.1.1.7]
  kdpA (A5482_000285): potassium-transporting ATPase potassium-binding subunit [K01546]
  kdpB (A5482_000280): potassium-transporting ATPase ATP-binding subunit [K01547; EC 7.2.2.6]
  kdpC (A5482_000270): potassium-transporting ATPase KdpC subunit [K01548]
  wecB (A5482_007675): UDP-N-acetylglucosamine 2-epimerase (non-hydrolysing) [K01791; EC 5.1.3.14]
  A5482_010865: ATP-binding protein [K07636; EC 2.7.13.3]
  nblS (A5482_013510): two-component system, OmpR family, sensor histidine kinase NblS [K07769; EC 2.7.13.3]
  A5482_007000: response regulator [K11522]
  A5482_002055: low molecular weight protein-tyrosine-phosphatase [K25307; EC 3.1.3.48]
